AGORA2 Streptococcus agalactiae GB00965: Pentose phosphate pathway
Organism: Streptococcus agalactiae GB00965
19 reactions and 32 genes.

1. 5-dehydro-D-gluconate reductase, EC 1.1.1.69
   5-Dehydro-D-gluconate + H+ + NADPH ⇌ D-gluconate + NADP+  (cytosol)
   Genes: WP_000139169.1

2. Deoxyribokinase, EC 2.7.1.15
   ATP + 2-deoxy-D-ribose → 2-deoxy-D-ribose 5-phosphate(2-) + ADP + H+  (cytosol)
   Genes: WP_000065860.1 or SAG0373_RS0105050

3. 2-Deoxy-D-ribose-5-phosphate acetaldehyde-lyase, EC 4.1.2.4
   2-deoxy-D-ribose 5-phosphate(2-) ⇌ Acetaldehyde + Glyceraldehyde 3-phosphate  (cytosol)
   Genes: SAG0373_RS0102460

4. 2-dehydro-3-deoxy-D-gluconate-6-phosphate, EC 4.1.2.14
   2-Dehydro-3-deoxy-D-gluconate 6-phosphate ⇌ Glyceraldehyde 3-phosphate + Pyruvate  (cytosol)
   Genes: 1154964.3.1528_1.peg or 1154964.3.54_1.peg

5. Transaldolase, EC 2.2.1.2
   Glyceraldehyde 3-phosphate + Sedoheptulose 7-phosphate ⇌ D-Erythrose 4-phosphate + D-Fructose 6-phosphate  (cytosol)
   Genes: 1154964.3.1572_41.peg

6. Sedoheptulose 1,7-bisphosphate D-glyceraldehyde-3-phosphate-lyase, EC 4.1.2.13
   Sedoheptulose 1,7-bisphosphate ⇌ Dihydroxyacetone phosphate + D-Erythrose 4-phosphate  (cytosol)
   Genes: SAG0373_RS0105090

7. Transketolase, EC 2.2.1.1
   D-Erythrose 4-phosphate + D-xylulose 5-phosphate(2-) ⇌ D-Fructose 6-phosphate + Glyceraldehyde 3-phosphate  (cytosol)
   Genes: 1154964.3.1206_44.peg or 1154964.3.1207_43.peg or 1154964.3.908_42.peg

8. Transketolase, EC 2.2.1.1
   alpha-D-Ribose 5-phosphate + D-xylulose 5-phosphate(2-) ⇌ Glyceraldehyde 3-phosphate + Sedoheptulose 7-phosphate  (cytosol)
   Genes: 1154964.3.1206_44.peg or 1154964.3.1207_43.peg or 1154964.3.908_42.peg

9. ATPSedoheptulose 7-phosphate 1-phosphotransferase, EC 2.7.1.11
   ATP + Sedoheptulose 7-phosphate → ADP + H+ + Sedoheptulose 1,7-bisphosphate  (cytosol)
   Genes: SAG0373_RS0101780 or SAG0373_RS0107955

10. 2-Deoxy-D-Ribose 1-Phosphate 1, 5-Phosphomutase Ec:5.4.2.7
   2-Deoxy-D-ribose 1-phosphate ⇌ 2-deoxy-D-ribose 5-phosphate(2-)  (cytosol)
   Genes: WP_000530455.1_B or QOR44_RS05900 or SAG0373_RS0102465 or WP_000530455.1_A or SAG0373_RS0102470 or SAG0373_RS0100715

11. ATP:Sedoheptulose 1-Phosphotransferase, EC 2.7.1.3
   Sedoheptulose + ATP ⇌ Sedoheptulose 1-phosphate + ADP + H+  (cytosol)
   Genes: SAG0373_RS0101735

12. Phosphopentomutase, EC 5.4.2.-, 5.4.2.2, 5.4.2.7
   alpha-D-Ribose 1-phosphate ⇌ alpha-D-Ribose 5-phosphate  (cytosol)
   Genes: SAG0373_RS0100715 or SAG0373_RS0102470 or WP_000530455.1_A or QOR44_RS05900 or SAG0373_RS0102465 or WP_000530455.1_B

13. Phosphoribosylpyrophosphate Synthetase, EC 2.7.6.1
   ATP + alpha-D-Ribose 5-phosphate ⇌ AMP + H+ + 5-Phospho-alpha-D-ribose 1-diphosphate  (cytosol)
   Genes: SAG0373_RS0104340 or SAG0373_RS0106375

14. Ribose-5-Phosphate Isomerase, EC 5.3.1.6
   alpha-D-Ribose 5-phosphate ⇌ D-ribulose 5-phosphate(2-)  (cytosol)
   Genes: 1154964.3.95_39.peg

15. Ribulose 5-Phosphate 3-Epimerase, EC 5.1.3.1
   D-ribulose 5-phosphate(2-) ⇌ D-xylulose 5-phosphate(2-)  (cytosol)
   Genes: (SAG0373_RS0108200 or WP_000106179.1) or (SAG0373_RS0100555 or WP_000139163.1)

16. D-Xylulose 5-phosphate D-glyceraldehyde-3-phosphate-lyase, EC 4.1.2.22
   phosphate + D-xylulose 5-phosphate(2-) → Acetyl phosphate + Glyceraldehyde 3-phosphate + H2O  (cytosol)
   Genes: SAG0373_RS0108090 or WP_001288409.1

17. Ribokinase, EC 2.7.1.15
   ATP + D-ribose → ADP + H+ + alpha-D-Ribose 5-phosphate  (cytosol)
   Genes: SAG0373_RS0105050 or WP_000065860.1

18. D-Ribulokinase, EC 2.7.1.47
   ATP + D-ribulose → ADP + H+ + D-ribulose 5-phosphate(2-)  (cytosol)
   Genes: SAG0373_RS0102145 or WP_000280427.1

19. Xylulokinase, EC 2.7.1.17
   ATP + D-xylulose → ADP + H+ + D-xylulose 5-phosphate(2-)  (cytosol)
   Genes: SAG0373_RS0108070

Genes: WP_000139169.1, WP_000065860.1, SAG0373_RS0105050, SAG0373_RS0102460, 1154964.3.1528_1.peg, 1154964.3.54_1.peg, SAG0373_RS0105090, SAG0373_RS0101735, SAG0373_RS0101780, SAG0373_RS0107955, SAG0373_RS0100715, SAG0373_RS0102470, WP_000530455.1_A, QOR44_RS05900, SAG0373_RS0102465, WP_000530455.1_B, SAG0373_RS0104340, SAG0373_RS0106375, SAG0373_RS0102145, WP_000280427.1, SAG0373_RS0108200, WP_000106179.1, SAG0373_RS0100555, WP_000139163.1, 1154964.3.95_39.peg, 1154964.3.1572_41.peg, 1154964.3.1206_44.peg, 1154964.3.1207_43.peg, 1154964.3.908_42.peg, SAG0373_RS0108090, WP_001288409.1, SAG0373_RS0108070